One subsystem of AGORA2 Staphylococcus aureus M0877, a genome-scale metabolic model of Staphylococcus aureus M0877, version 2.01: 11 reactions and 12 genes.

1. adenylsuccinate lyase, EC 4.3.2.2
   N6-(1,2-Dicarboxyethyl)-AMP <-> AMP + Fumarate  (cytosol)
   Genes: B466_RS10280
   Rhea 16856; KEGG R01083; MetaNetX MNXR95493

2. adenylosuccinate lyase, EC 4.3.2.2
   (S)-2-[5-Amino-1-(5-phospho-D-ribosyl)imidazole-4-carboxamido]succinate <-> 5-Amino-1-(5-Phospho-D-ribosyl)imidazole-4-carboxamide + Fumarate  (cytosol)
   Genes: B466_RS10280
   MetaNetX MNXR95494

3. Phosphoribosylaminoimidazolecarboxamide Formyltransferase, EC 2.1.2.3
   10-Formyltetrahydrofolate + 5-Amino-1-(5-Phospho-D-ribosyl)imidazole-4-carboxamide <-> 5-Formamido-1-(5-phospho-D-ribosyl)imidazole-4-carboxamide + 5,6,7,8-Tetrahydrofolate  (cytosol)
   Genes: 1213730.3.2165_12.peg
   Rhea 22195; KEGG R04560; MetaNetX MNXR95639

4. IMP Cyclohydrolase, EC 2.1.2.3, 3.5.4.10
   H2O + IMP <-> 5-Formamido-1-(5-phospho-D-ribosyl)imidazole-4-carboxamide  (cytosol)
   Genes: 1213730.3.2165_12.peg
   Rhea 18448; KEGG R01127; MetaNetX MNXR100783

5. Glutamine Phosphoribosyldiphosphate Amidotransferase, EC 2.4.2.14
   L-glutamine + H2O + 5-Phospho-alpha-D-ribose 1-diphosphate -> L-glutamate + Diphosphate + 5-Phospho-beta-D-ribosylamine  (cytosol)
   Genes: 1213730.3.2168.peg
   Rhea 14908; KEGG R01072; MetaNetX MNXR100287

6. phosphoribosylglycinamide synthetase, EC 6.3.4.13
   ATP + Glycine + 5-Phospho-beta-D-ribosylamine -> ADP + N1-(5-Phospho-D-ribosyl)glycinamide + H+ + phosphate  (cytosol)
   Genes: 1213730.3.2164.peg
   MetaNetX MNXR69784

7. phosphoribosylglycinamide formyltransferase, irreversible, EC 2.1.2.2
   10-Formyltetrahydrofolate + N1-(5-Phospho-D-ribosyl)glycinamide -> N2-Formyl-N1-(5-phospho-D-ribosyl)glycinamide + H+ + 5,6,7,8-Tetrahydrofolate  (cytosol)
   Genes: 1213730.3.2166_3.peg
   MetaNetX MNXR2551

8. Phosphoribosylformylglycinamidine Synthase, EC 6.3.5.3
   ATP + N2-Formyl-N1-(5-phospho-D-ribosyl)glycinamide + L-glutamine + H2O -> ADP + 2-(Formamido)-N1-(5-phospho-D-ribosyl)acetamidine + L-glutamate + H+ + phosphate  (cytosol)
   Genes: 1213730.3.2169_5.peg or 1213730.3.2170_6.peg or 1213730.3.2171_7.peg
   MetaNetX MNXR103165

9. phosphoribosylaminoimidazole synthase, EC 6.3.3.1
   ATP + 2-(Formamido)-N1-(5-phospho-D-ribosyl)acetamidine -> ADP + 5-amino-1-(5-phospho-D-ribosyl)imidazole + 2 H+ + phosphate  (cytosol)
   Genes: 1213730.3.2167_8.peg
   MetaNetX MNXR103157

10. Phosphoribosylaminoimidazole carboxylase, EC 4.1.1.21
   5-amino-1-(5-phospho-D-ribosyl)imidazole + ATP + Bicarbonate -> 5-amino-1-(5-phospho-D-ribosyl)imidazole-4-carboxylate + ADP + H+ + phosphate  (cytosol)
   Genes: 1213730.3.2173_9.peg or 1213730.3.2174_22.peg
   MetaNetX MNXR79878

11. phosphoribosylaminoimidazolesuccinocarboxamide synthase, EC 6.3.2.6
   5-amino-1-(5-phospho-D-ribosyl)imidazole-4-carboxylate + L-aspartate + ATP -> (S)-2-[5-Amino-1-(5-phospho-D-ribosyl)imidazole-4-carboxamido]succinate + ADP + H+ + phosphate  (cytosol)
   Genes: 1213730.3.2172_10.peg
   MetaNetX MNXR103158

Subsystem: Purine synthesis